# Taurine and hypotaurine metabolism - Leclercia sp. LSNIH3
KEGG pathway leh00430
Organism: Leclercia sp. LSNIH3 (Prokaryotes > Bacteria > Enterobacteria > Leclercia)
Projected from a reference pathway through KEGG orthologs, so not all of it need apply to this organism.
Class: Metabolism > Metabolism of other amino acids

Phosphate acetyltransferase-acetate kinase pathway, acetyl-CoA => acetate (module M00579, complete in this genome)
1) Acetyl-CoA <=> Acetyl phosphate. Acetyl-CoA + Orthophosphate <=> CoA + Acetyl phosphate (R00230, EC 2.3.1.8). Catalysed by phosphate acetyltransferase: C3F35_18920.
2) Acetyl phosphate <=> Acetate. ATP + Acetate <=> ADP + Acetyl phosphate (R00315, EC 2.7.2.1). Catalysed by acetate kinase: C3F35_18925.

Further reactions
Taurine => 5-L-Glutamyl-taurine. (5-L-Glutamyl)-peptide + Taurine <=> Peptide + 5-L-Glutamyl-taurine (R01687, EC 2.3.2.2). Catalysed by gamma-glutamyltranspeptidase / glutathione hydrolase: C3F35_13385.
Taurine => Aminoacetaldehyde + Sulfite. Taurine + 2-Oxoglutarate + Oxygen <=> Sulfite + Aminoacetaldehyde + Succinate + CO2 (R05320, EC 1.14.11.17). Catalysed by taurine dioxygenase: C3F35_06900.

Modules complete in this genome
Phosphate acetyltransferase-acetate kinase pathway, acetyl-CoA => acetate (M00579)
